The Consensus Genome-Scale Metabolic Model of Yeast (hongzhonglu/digital_cell_course): Sphingolipid metabolism
Organism: Saccharomyces cerevisiae S288C
67 reactions and 6 genes.

1. 3-dehydrosphinganine reductase (r_0041), EC 1.1.1.102
   3-ketosphinganine + H+ + NADPH => NADP(+) + sphinganine  (endoplasmic reticulum)
   Genes: TSC10 [YBR265W]
   Evidence: PMID 18296751, 9804843
   KEGG R02978; MetaNetX MNXR94866
   Note: model.S(602,36) curated (PR #222)

2. sphingolipid long chain base kinase (sphinganine) (r_1007), EC 2.7.1.91
   ATP + sphinganine => ADP + H+ + sphinganine 1-phosphate  (endoplasmic reticulum)
   Genes: LCB5 [YLR260W] or LCB4 [YOR171C]
   Evidence: PMID 18296751, 9677363
   KEGG R02976; MetaNetX MNXR104439

3. sphinganine phosphate lyase (r_1003), EC 4.1.2.27
   sphinganine 1-phosphate => hexadecanal + O-phosphoethanolamine  (endoplasmic reticulum)
   Genes: DPL1 [YDR294C]
   Evidence: PMID 18296751, 9334171
   KEGG R02464; MetaNetX MNXR104365

4. IPS phospholipase C (r_0596), EC 3.1.4.-
   H2O + mannosylinositol phosphorylceramide A (C24) => ceramide-1 (C24) + mannose-1D-myo-inositol 1-phosphate  (endoplasmic reticulum)
   Genes: ISC1 [YER019W]
   Evidence: PMID 11006294, 18296751

5. IPS phospholipase C (r_0597), EC 3.1.4.-
   H2O + mannosylinositol phosphorylceramide A (C26) => ceramide-1 (C26) + mannose-1D-myo-inositol 1-phosphate  (endoplasmic reticulum)
   Genes: ISC1 [YER019W]
   Evidence: PMID 11006294, 18296751

6. IPS phospholipase C (r_0598), EC 3.1.4.-
   H2O + mannosylinositol phosphorylceramide B' (C24) => ceramide-2' (C24) + mannose-1D-myo-inositol 1-phosphate  (endoplasmic reticulum)
   Genes: ISC1 [YER019W]
   Evidence: PMID 11006294, 18296751

7. IPS phospholipase C (r_0599), EC 3.1.4.-
   H2O + mannosylinositol phosphorylceramide B' (C26) => ceramide-2' (C26) + mannose-1D-myo-inositol 1-phosphate  (endoplasmic reticulum)
   Genes: ISC1 [YER019W]
   Evidence: PMID 11006294, 18296751

8. IPS phospholipase C (r_0600), EC 3.1.4.-
   H2O + mannosylinositol phosphorylceramide B (C24) => ceramide-2 (C24) + mannose-1D-myo-inositol 1-phosphate  (endoplasmic reticulum)
   Genes: ISC1 [YER019W]
   Evidence: PMID 11006294, 18296751

9. IPS phospholipase C (r_0601), EC 3.1.4.-
   H2O + mannosylinositol phosphorylceramide B (C26) => ceramide-2 (C26) + mannose-1D-myo-inositol 1-phosphate  (endoplasmic reticulum)
   Genes: ISC1 [YER019W]
   Evidence: PMID 11006294, 18296751

10. IPS phospholipase C (r_0602), EC 3.1.4.-
   H2O + mannosylinositol phosphorylceramide C (C24) => ceramide-3 (C24) + mannose-1D-myo-inositol 1-phosphate  (endoplasmic reticulum)
   Genes: ISC1 [YER019W]
   Evidence: PMID 11006294, 18296751

11. IPS phospholipase C (r_0603), EC 3.1.4.-
   H2O + mannosylinositol phosphorylceramide C (C26) => ceramide-3 (C26) + mannose-1D-myo-inositol 1-phosphate  (endoplasmic reticulum)
   Genes: ISC1 [YER019W]
   Evidence: PMID 11006294, 18296751

12. IPS phospholipase C (r_0604), EC 3.1.4.-
   H2O + mannosylinositol phosphorylceramide D (C24) => ceramide-4 (C24) + mannose-1D-myo-inositol 1-phosphate  (endoplasmic reticulum)
   Genes: ISC1 [YER019W]
   Evidence: PMID 11006294, 18296751

13. IPS phospholipase C (r_0605), EC 3.1.4.-
   H2O + mannosylinositol phosphorylceramide D (C26) => ceramide-4 (C26) + mannose-1D-myo-inositol 1-phosphate  (endoplasmic reticulum)
   Genes: ISC1 [YER019W]
   Evidence: PMID 11006294, 18296751

14. IPS phospholipase C (r_0606), EC 3.1.4.-
   H2O + inositol phosphomannosylinositol phosphoceramide A (C24) => ceramide-1 (C24) + mannose-(1D-myo-inositol 1-phosphate)2  (endoplasmic reticulum)
   Genes: ISC1 [YER019W]
   Evidence: PMID 11006294, 18296751

15. IPS phospholipase C (r_0607), EC 3.1.4.-
   H2O + inositol phosphomannosylinositol phosphoceramide A (C26) => ceramide-1 (C26) + mannose-(1D-myo-inositol 1-phosphate)2  (endoplasmic reticulum)
   Genes: ISC1 [YER019W]
   Evidence: PMID 11006294, 18296751

16. IPS phospholipase C (r_0608), EC 3.1.4.-
   H2O + inositol phosphomannosylinositol phosphoceramide B' (C24) => ceramide-2' (C24) + mannose-(1D-myo-inositol 1-phosphate)2  (endoplasmic reticulum)
   Genes: ISC1 [YER019W]
   Evidence: PMID 11006294, 18296751

17. IPS phospholipase C (r_0609), EC 3.1.4.-
   H2O + inositol phosphomannosylinositol phosphoceramide B' (C26) => ceramide-2' (C26) + mannose-(1D-myo-inositol 1-phosphate)2  (endoplasmic reticulum)
   Genes: ISC1 [YER019W]
   Evidence: PMID 11006294, 18296751

18. IPS phospholipase C (r_0610), EC 3.1.4.-
   H2O + inositol phosphomannosylinositol phosphoceramide B (C24) => ceramide-2 (C24) + mannose-(1D-myo-inositol 1-phosphate)2  (endoplasmic reticulum)
   Genes: ISC1 [YER019W]
   Evidence: PMID 11006294, 18296751

19. IPS phospholipase C (r_0611), EC 3.1.4.-
   H2O + inositol phosphomannosylinositol phosphoceramide B (C26) => ceramide-2 (C26) + mannose-(1D-myo-inositol 1-phosphate)2  (endoplasmic reticulum)
   Genes: ISC1 [YER019W]
   Evidence: PMID 11006294, 18296751

20. IPS phospholipase C (r_0612), EC 3.1.4.-
   H2O + inositol phosphomannosylinositol phosphoceramide C (C24) => ceramide-3 (C24) + mannose-(1D-myo-inositol 1-phosphate)2  (endoplasmic reticulum)
   Genes: ISC1 [YER019W]
   Evidence: PMID 11006294, 18296751

21. IPS phospholipase C (r_0613), EC 3.1.4.-
   H2O + inositol phosphomannosylinositol phosphoceramide C (C26) => ceramide-3 (C26) + mannose-(1D-myo-inositol 1-phosphate)2  (endoplasmic reticulum)
   Genes: ISC1 [YER019W]
   Evidence: PMID 11006294, 18296751

22. IPS phospholipase C (r_0614), EC 3.1.4.-
   H2O + inositol phosphomannosylinositol phosphoceramide D (C24) => ceramide-4 (C24) + mannose-(1D-myo-inositol 1-phosphate)2  (endoplasmic reticulum)
   Genes: ISC1 [YER019W]
   Evidence: PMID 11006294, 18296751

23. IPS phospholipase C (r_0615), EC 3.1.4.-
   H2O + inositol phosphomannosylinositol phosphoceramide D (C26) => ceramide-4 (C26) + mannose-(1D-myo-inositol 1-phosphate)2  (endoplasmic reticulum)
   Genes: ISC1 [YER019W]
   Evidence: PMID 11006294, 18296751

24. IPS phospholipase C (r_0616), EC 3.1.4.-
   H2O + inositol-P-ceramide A (C24) => 1D-myo-inositol 3-phosphate + ceramide-1 (C24) + 2 H+  (mitochondrion)
   Genes: ISC1 [YER019W]
   Evidence: PMID 17880915, 18296751
   Note: model.S(606,481) curated (PR #222)

25. IPS phospholipase C (r_0617), EC 3.1.4.-
   H2O + inositol-P-ceramide A (C26) => 1D-myo-inositol 3-phosphate + ceramide-1 (C26) + 2 H+  (mitochondrion)
   Genes: ISC1 [YER019W]
   Evidence: PMID 17880915, 18296751
   Note: model.S(606,482) curated (PR #222)

26. IPS phospholipase C (r_0618), EC 3.1.4.-
   H2O + inositol-P-ceramide B' (C24) => 1D-myo-inositol 3-phosphate + ceramide-2' (C24) + 2 H+  (mitochondrion)
   Genes: ISC1 [YER019W]
   Evidence: PMID 17880915, 18296751
   Note: model.S(606,483) curated (PR #222)

27. IPS phospholipase C (r_0619), EC 3.1.4.-
   H2O + inositol-P-ceramide B' (C26) => 1D-myo-inositol 3-phosphate + ceramide-2' (C26) + 2 H+  (mitochondrion)
   Genes: ISC1 [YER019W]
   Evidence: PMID 17880915, 18296751
   Note: model.S(606,484) curated (PR #222)

28. IPS phospholipase C (r_0620), EC 3.1.4.-
   H2O + inositol-P-ceramide B (C24) => 1D-myo-inositol 3-phosphate + ceramide-2 (C24) + 2 H+  (mitochondrion)
   Genes: ISC1 [YER019W]
   Evidence: PMID 17880915, 18296751
   Note: model.S(606,485) curated (PR #222)

29. IPS phospholipase C (r_0621), EC 3.1.4.-
   H2O + inositol-P-ceramide B (C26) => 1D-myo-inositol 3-phosphate + ceramide-2 (C26) + 2 H+  (mitochondrion)
   Genes: ISC1 [YER019W]
   Evidence: PMID 17880915, 18296751
   Note: model.S(606,486) curated (PR #222)

30. IPS phospholipase C (r_0622), EC 3.1.4.-
   H2O + inositol-P-ceramide C (C24) => 1D-myo-inositol 3-phosphate + ceramide-3 (C24) + 2 H+  (mitochondrion)
   Genes: ISC1 [YER019W]
   Evidence: PMID 17880915, 18296751
   Note: model.S(606,487) curated (PR #222)

31. IPS phospholipase C (r_0623), EC 3.1.4.-
   H2O + inositol-P-ceramide C (C26) => 1D-myo-inositol 3-phosphate + ceramide-3 (C26) + 2 H+  (mitochondrion)
   Genes: ISC1 [YER019W]
   Evidence: PMID 17880915, 18296751
   Note: model.S(606,488) curated (PR #222)

32. IPS phospholipase C (r_0624), EC 3.1.4.-
   H2O + inositol-P-ceramide D (C24) => 1D-myo-inositol 3-phosphate + ceramide-4 (C24) + 2 H+  (mitochondrion)
   Genes: ISC1 [YER019W]
   Evidence: PMID 17880915, 18296751
   Note: model.S(606,489) curated (PR #222)

33. IPS phospholipase C (r_0625), EC 3.1.4.-
   H2O + inositol-P-ceramide D (C26) => 1D-myo-inositol 3-phosphate + ceramide-4 (C26) + 2 H+  (mitochondrion)
   Genes: ISC1 [YER019W]
   Evidence: PMID 17880915, 18296751
   Note: model.S(606,490) curated (PR #222)

34. IPS phospholipase C (r_0626), EC 3.1.4.-
   H2O + mannosylinositol phosphorylceramide A (C24) => ceramide-1 (C24) + mannose-1D-myo-inositol 1-phosphate  (mitochondrion)
   Genes: ISC1 [YER019W]
   Evidence: PMID 17880915, 18296751

35. IPS phospholipase C (r_0627), EC 3.1.4.-
   H2O + mannosylinositol phosphorylceramide A (C26) => ceramide-1 (C26) + mannose-1D-myo-inositol 1-phosphate  (mitochondrion)
   Genes: ISC1 [YER019W]
   Evidence: PMID 17880915, 18296751

36. IPS phospholipase C (r_0628), EC 3.1.4.-
   H2O + mannosylinositol phosphorylceramide B' (C24) => ceramide-2' (C24) + mannose-1D-myo-inositol 1-phosphate  (mitochondrion)
   Genes: ISC1 [YER019W]
   Evidence: PMID 17880915, 18296751

37. IPS phospholipase C (r_0629), EC 3.1.4.-
   H2O + mannosylinositol phosphorylceramide B' (C26) => ceramide-2' (C26) + mannose-1D-myo-inositol 1-phosphate  (mitochondrion)
   Genes: ISC1 [YER019W]
   Evidence: PMID 17880915, 18296751

38. IPS phospholipase C (r_0630), EC 3.1.4.-
   H2O + mannosylinositol phosphorylceramide B (C24) => ceramide-2 (C24) + mannose-1D-myo-inositol 1-phosphate  (mitochondrion)
   Genes: ISC1 [YER019W]
   Evidence: PMID 17880915, 18296751

39. IPS phospholipase C (r_0631), EC 3.1.4.-
   H2O + mannosylinositol phosphorylceramide B (C26) => ceramide-2 (C26) + mannose-1D-myo-inositol 1-phosphate  (mitochondrion)
   Genes: ISC1 [YER019W]
   Evidence: PMID 17880915, 18296751

40. IPS phospholipase C (r_0632), EC 3.1.4.-
   H2O + mannosylinositol phosphorylceramide C (C24) => ceramide-3 (C24) + mannose-1D-myo-inositol 1-phosphate  (mitochondrion)
   Genes: ISC1 [YER019W]
   Evidence: PMID 17880915, 18296751

41. IPS phospholipase C (r_0633), EC 3.1.4.-
   H2O + mannosylinositol phosphorylceramide C (C26) => ceramide-3 (C26) + mannose-1D-myo-inositol 1-phosphate  (mitochondrion)
   Genes: ISC1 [YER019W]
   Evidence: PMID 17880915, 18296751

42. IPS phospholipase C (r_0634), EC 3.1.4.-
   H2O + mannosylinositol phosphorylceramide D (C24) => ceramide-4 (C24) + mannose-1D-myo-inositol 1-phosphate  (mitochondrion)
   Genes: ISC1 [YER019W]
   Evidence: PMID 17880915, 18296751

43. IPS phospholipase C (r_0635), EC 3.1.4.-
   H2O + mannosylinositol phosphorylceramide D (C26) => ceramide-4 (C26) + mannose-1D-myo-inositol 1-phosphate  (mitochondrion)
   Genes: ISC1 [YER019W]
   Evidence: PMID 17880915, 18296751

44. IPS phospholipase C (r_0636), EC 3.1.4.-
   H2O + inositol phosphomannosylinositol phosphoceramide A (C24) => ceramide-1 (C24) + mannose-(1D-myo-inositol 1-phosphate)2  (mitochondrion)
   Genes: ISC1 [YER019W]
   Evidence: PMID 17880915, 18296751

45. IPS phospholipase C (r_0637), EC 3.1.4.-
   H2O + inositol phosphomannosylinositol phosphoceramide A (C26) => ceramide-1 (C26) + mannose-(1D-myo-inositol 1-phosphate)2  (mitochondrion)
   Genes: ISC1 [YER019W]
   Evidence: PMID 17880915, 18296751

46. IPS phospholipase C (r_0638), EC 3.1.4.-
   H2O + inositol phosphomannosylinositol phosphoceramide B' (C24) => ceramide-2' (C24) + mannose-(1D-myo-inositol 1-phosphate)2  (mitochondrion)
   Genes: ISC1 [YER019W]
   Evidence: PMID 17880915, 18296751

47. IPS phospholipase C (r_0639), EC 3.1.4.-
   H2O + inositol phosphomannosylinositol phosphoceramide B' (C26) => ceramide-2' (C26) + mannose-(1D-myo-inositol 1-phosphate)2  (mitochondrion)
   Genes: ISC1 [YER019W]
   Evidence: PMID 17880915, 18296751

48. IPS phospholipase C (r_0640), EC 3.1.4.-
   H2O + inositol phosphomannosylinositol phosphoceramide B (C24) => ceramide-2 (C24) + mannose-(1D-myo-inositol 1-phosphate)2  (mitochondrion)
   Genes: ISC1 [YER019W]
   Evidence: PMID 17880915, 18296751

49. IPS phospholipase C (r_0641), EC 3.1.4.-
   H2O + inositol phosphomannosylinositol phosphoceramide B (C26) => ceramide-2 (C26) + mannose-(1D-myo-inositol 1-phosphate)2  (mitochondrion)
   Genes: ISC1 [YER019W]
   Evidence: PMID 17880915, 18296751

50. IPS phospholipase C (r_0642), EC 3.1.4.-
   H2O + inositol phosphomannosylinositol phosphoceramide C (C24) => ceramide-3 (C24) + mannose-(1D-myo-inositol 1-phosphate)2  (mitochondrion)
   Genes: ISC1 [YER019W]
   Evidence: PMID 17880915, 18296751

51. IPS phospholipase C (r_0643), EC 3.1.4.-
   H2O + inositol phosphomannosylinositol phosphoceramide C (C26) => ceramide-3 (C26) + mannose-(1D-myo-inositol 1-phosphate)2  (mitochondrion)
   Genes: ISC1 [YER019W]
   Evidence: PMID 17880915, 18296751

52. IPS phospholipase C (r_0644), EC 3.1.4.-
   H2O + inositol phosphomannosylinositol phosphoceramide D (C24) => ceramide-4 (C24) + mannose-(1D-myo-inositol 1-phosphate)2  (mitochondrion)
   Genes: ISC1 [YER019W]
   Evidence: PMID 17880915, 18296751

53. IPS phospholipase C (r_0645), EC 3.1.4.-
   H2O + inositol phosphomannosylinositol phosphoceramide D (C26) => ceramide-4 (C26) + mannose-(1D-myo-inositol 1-phosphate)2  (mitochondrion)
   Genes: ISC1 [YER019W]
   Evidence: PMID 17880915, 18296751

54. IPS phospholipase C (r_0646), EC 3.1.4.-
   H2O + inositol-P-ceramide A (C24) => 1D-myo-inositol 1-phosphate + ceramide-1 (C24) + 2 H+  (endoplasmic reticulum)
   Genes: ISC1 [YER019W]
   Evidence: PMID 11006294, 18296751
   Note: model.S(602,511) curated (PR #222)

55. IPS phospholipase C (r_0647), EC 3.1.4.-
   H2O + inositol-P-ceramide A (C26) => 1D-myo-inositol 1-phosphate + ceramide-1 (C26) + 2 H+  (endoplasmic reticulum)
   Genes: ISC1 [YER019W]
   Evidence: PMID 11006294, 18296751
   Note: model.S(602,512) curated (PR #222)

56. IPS phospholipase C (r_0648), EC 3.1.4.-
   H2O + inositol-P-ceramide B' (C24) => 1D-myo-inositol 1-phosphate + ceramide-2' (C24) + 2 H+  (endoplasmic reticulum)
   Genes: ISC1 [YER019W]
   Evidence: PMID 11006294, 18296751
   Note: model.S(602,513) curated (PR #222)

57. IPS phospholipase C (r_0649), EC 3.1.4.-
   H2O + inositol-P-ceramide B' (C26) => 1D-myo-inositol 1-phosphate + ceramide-2' (C26) + 2 H+  (endoplasmic reticulum)
   Genes: ISC1 [YER019W]
   Evidence: PMID 11006294, 18296751
   Note: model.S(602,514) curated (PR #222)

58. IPS phospholipase C (r_0650), EC 3.1.4.-
   H2O + inositol-P-ceramide B (C24) => 1D-myo-inositol 1-phosphate + ceramide-2 (C24) + 2 H+  (endoplasmic reticulum)
   Genes: ISC1 [YER019W]
   Evidence: PMID 11006294, 18296751
   Note: model.S(602,515) curated (PR #222)

59. IPS phospholipase C (r_0651), EC 3.1.4.-
   H2O + inositol-P-ceramide B (C26) => 1D-myo-inositol 1-phosphate + ceramide-2 (C26) + 2 H+  (endoplasmic reticulum)
   Genes: ISC1 [YER019W]
   Evidence: PMID 11006294, 18296751
   Note: model.S(602,516) curated (PR #222)

60. IPS phospholipase C (r_0652), EC 3.1.4.-
   H2O + inositol-P-ceramide C (C24) => 1D-myo-inositol 1-phosphate + ceramide-3 (C24) + 2 H+  (endoplasmic reticulum)
   Genes: ISC1 [YER019W]
   Evidence: PMID 11006294, 18296751
   Note: model.S(602,517) curated (PR #222)

61. IPS phospholipase C (r_0653), EC 3.1.4.-
   H2O + inositol-P-ceramide C (C26) => 1D-myo-inositol 1-phosphate + ceramide-3 (C26) + 2 H+  (endoplasmic reticulum)
   Genes: ISC1 [YER019W]
   Evidence: PMID 11006294, 18296751
   Note: model.S(602,518) curated (PR #222)

62. IPS phospholipase C (r_0654), EC 3.1.4.-
   H2O + inositol-P-ceramide D (C24) => 1D-myo-inositol 1-phosphate + ceramide-4 (C24) + 2 H+  (endoplasmic reticulum)
   Genes: ISC1 [YER019W]
   Evidence: PMID 11006294, 18296751
   Note: model.S(602,519) curated (PR #222)

63. IPS phospholipase C (r_0655), EC 3.1.4.-
   H2O + inositol-P-ceramide D (C26) => 1D-myo-inositol 1-phosphate + ceramide-4 (C26) + 2 H+  (endoplasmic reticulum)
   Genes: ISC1 [YER019W]
   Evidence: PMID 11006294, 18296751
   Note: model.S(602,520) curated (PR #222)

64. sphingolipid long chain base kinase (phytosphingosine) (r_1006), EC 2.7.1.91
   ATP + phytosphingosine => ADP + H+ + phytosphingosine 1-phosphate  (endoplasmic reticulum)
   Genes: LCB5 [YLR260W] or LCB4 [YOR171C]
   Evidence: PMID 18296751, 9677363
   MetaNetX MNXR104440

65. Phytosphingosine phosphate lyase (r_0921), EC 4.1.2.27
   phytosphingosine 1-phosphate => 2-hydroxyhexadecanal + O-phosphoethanolamine  (endoplasmic reticulum)
   Genes: DPL1 [YDR294C]
   Evidence: PMID 18296751, 9334171
   MetaNetX MNXR103262

66. 2-Propyn-1-al:NAD+ oxidoreductase (r_4295), EC 1.2.1.3
   H2O + NAD + 2-Propynal <=> 2 H+ + NADH + Propynoate  (cytoplasm)
   Genes: HFD1 [YMR110C]
   KEGG R02940; MetaNetX MNXR107839
   Note: added after new annotation (PR #142)

67. 3alpha,7alpha-Dihydroxy-5beta-cholestan-26-al:NAD+ oxidoreductase (r_4300), EC 1.2.1.3
   H2O + NAD + 3alpha,7alpha-Dihydroxy-5beta-cholestan-26-al <=> 2 H+ + NADH + 3alpha,7alpha-Dihydroxy-5beta-cholestanate  (cytoplasm)
   Genes: HFD1 [YMR110C]
   KEGG R04506; MetaNetX MNXR108934
   Note: added after new annotation (PR #142)